One subsystem of Acidovorax_sp__Leaf84_SEED_model (roschlec/phdproject), a genome-scale metabolic model of Acidovorax sp. Leaf84: 3 reactions and 3 genes.
The model file names no subsystems; reactions are grouped by the subsystem or pathway that their identifiers have in BiGG, VMH, KEGG or MetaCyc, so a group may be only a fragment of its pathway.

1. Sedoheptulose 1,7-bisphosphate D-glyceraldehyde-3-phosphate-lyase, EC 4.1.2.-, 4.1.2.13
   Sedoheptulose 1,7-bisphosphate <-> Glycerone-phosphate + D-Erythrose4-phosphate  (cytosol_0)
   Genes: fig|1736240.5.peg.756

2. D Fructose 6 phosphate D glyceraldehyde 3 phosphate glycolaldehyde transferase, EC 2.2.1.1
   D-fructose-6-phosphate + Glyceraldehyde3-phosphate <-> D-Xylulose5-phosphate + D-Erythrose4-phosphate  (cytosol_0)
   Genes: fig|1736240.5.peg.741

3. Sedoheptulose 1,7-bisphosphate 1-phosphohydrolase, EC 3.1.3.11, 3.1.3.37
   H2O + Sedoheptulose 1,7-bisphosphate -> Phosphate + Sedoheptulose7-phosphate  (cytosol_0)
   Genes: fig|1736240.5.peg.1147

Genes: fig|1736240.5.peg.756, fig|1736240.5.peg.1147, fig|1736240.5.peg.741

Subsystem: Carbon fixation in photosynthetic organisms